One subsystem of AGORA2 Salmonella enterica subsp enterica serovar Montevideo str 80959 06, a genome-scale metabolic model of Salmonella enterica subsp enterica serovar Montevideo str 80959 06, version 2.01: 33 reactions and 32 genes.

1. acyl-CoA dehydrogenase (Isobutiryl-CoA), EC 1.3.8.1
   2 isobutyryl-CoA(4-) + O2 -> 2 2-Methylprop-2-enoyl-CoA + 2 Water  (cytosol)
   Genes: SEEM906_RS40160

2. 2-Methylpropanoyl-coa[c]:(acceptor) 2,3-oxidoreductase, EC 1.3.8.1, 1.3.8.7, 1.3.99.12
   Flavin adenine dinucleotide oxidized + isobutyryl-CoA(4-) <-> 2-Methylprop-2-enoyl-CoA + Flavin adenine dinucleotide reduced  (cytosol)
   Genes: SEEM906_RS33320

3. dihydroxy-acid dehydratase (2,3-dihydroxy-3-methylbutanoate), EC 4.2.1.9
   (R)-2,3-Dihydroxy-3-methylbutanoate -> 3-methyl-2-oxobutanoate + Water  (cytosol)
   Genes: 763922.3.1321.peg or 763922.3.4535.peg

4. 3-methyl-2-oxobutanoate synthase, EC 2.3.3.13, 4.1.3.12
   3-Carboxy-3-hydroxy-4-methylpentanoate + Coenzyme A + proton <-> 3-methyl-2-oxobutanoate + Acetyl-CoA + Water  (cytosol)
   Genes: 763922.3.2189.peg

5. Valine Transaminase, EC 2.6.1.42, 2.6.1.6
   2-Oxoglutarate + L-valine <-> 3-methyl-2-oxobutanoate + L-glutamate  (cytosol)
   Genes: 763922.3.4536_18.peg

6. Valine-pyruvate aminotransferase, reversible, EC 2.6.1.66
   Pyruvate + L-valine <-> 3-methyl-2-oxobutanoate + L-alanine  (cytosol)
   Genes: 763922.3.3512.peg

7. Isoleucine Transaminase, EC 2.6.1.42
   2-Oxoglutarate + L-isoleucine <-> 3-methyl-2-oxopentanoate + L-glutamate  (cytosol)
   Genes: 763922.3.4536_18.peg

8. 2-oxoisovalerate dehydrogenase (acylating; 3-methyl-2-oxopentanoate), EC 1.2.1.25
   3-methyl-2-oxopentanoate + Coenzyme A + Nicotinamide adenine dinucleotide -> 2-methylbutanoyl-CoA(4-) + Carbon dioxide + Nicotinamide adenine dinucleotide - reduced  (cytosol)

9. (S)-2-methylbutanoyl-coa[c]:acceptor 2,3-oxidoreductase, EC 1.3.8.1, 1.3.8.7, 1.3.99.12
   2-methylbutanoyl-CoA(4-) + Flavin adenine dinucleotide oxidized <-> 2-methylcrotonoyl-CoA(4-) + Flavin adenine dinucleotide reduced  (cytosol)
   Genes: SEEM906_RS33320

10. (S)-2-methylbutanoyl-CoA:oxygen 2,3-oxidoreductase, EC 1.3.8.1
   2 2-methylbutanoyl-CoA(4-) + O2 -> 2 2-methylcrotonoyl-CoA(4-) + 2 Water  (cytosol)
   Genes: SEEM906_RS40160

11. Leucine Transaminase, EC 2.6.1.42, 2.6.1.6, 2.6.1.67
   2-Oxoglutarate + L-leucine <-> 4-methyl-2-oxopentanoate + L-glutamate  (cytosol)
   Genes: 763922.3.4536_18.peg

12. 2-oxoisovalerate dehydrogenase (acylating; 4-methyl-2-oxopentaoate), EC 1.2.1.25
   4-methyl-2-oxopentanoate + Coenzyme A + Nicotinamide adenine dinucleotide <-> Carbon dioxide + Isovaleryl-CoA + Nicotinamide adenine dinucleotide - reduced  (cytosol)

13. 3 hydroxyisobutyrate dehydrogenase, EC 1.1.1.31
   3-hydroxy-2-methylpropanoate + Nicotinamide adenine dinucleotide -> 2-methyl-3-oxopropanoate + proton + Nicotinamide adenine dinucleotide - reduced  (cytosol)
   Genes: SEEM906_RS44495 or SEEM906_RS30770

14. methylmalonate-semialdehyde dehydrogenase, EC 1.2.1.27
   2-methyl-3-oxopropanoate + Coenzyme A + Nicotinamide adenine dinucleotide -> Carbon dioxide + Nicotinamide adenine dinucleotide - reduced + Propanoyl-CoA  (cytosol)
   Genes: SEEM906_RS31775

15. (2R,3S)-3-methylmalate:NAD+ oxidoreductase
   D-erythro-3-Methylmalate + Nicotinamide adenine dinucleotide -> 2-Oxobutanoate + Carbon dioxide + Nicotinamide adenine dinucleotide - reduced  (cytosol)
   Genes: 763922.3.2188.peg

16. (S)-2-Aceto-2-hydroxybutanoate pyruvate-lyase (carboxylating), EC 2.2.1.6
   2-Oxobutanoate + Hydroxy ethyl Thiamin diphosphate <-> (S)-2-Aceto-2-hydroxybutanoate + Thiamine diphosphate  (cytosol)
   Genes: 763922.3.2191_6.peg or 763922.3.2192_7.peg or 763922.3.3467_7.peg or 763922.3.3468_6.peg or 763922.3.4537_7.peg or 763922.3.4538_6.peg

17. (S)-2-Aceto-2-hydroxybutanoate isomerase, EC 1.1.1.86, 5.4.99.3
   (S)-2-Aceto-2-hydroxybutanoate <-> (R)-3-Hydroxy-3-methyl-2-oxopentanoate  (cytosol)
   Genes: SEEM906_RS44845

18. (R)-2,3-Dihydroxy-3-methylpentanoate:NADP+ oxidoreductase, EC 1.1.1.86
   (R)-2,3-Dihydroxy-3-methylpentanoate + Nicotinamide adenine dinucleotide phosphate <-> (R)-3-Hydroxy-3-methyl-2-oxopentanoate + proton + Nicotinamide adenine dinucleotide phosphate - reduced  (cytosol)
   Genes: SEEM906_RS44845

19. ketol-acid reductoisomerase (2-Acetolactate), EC 1.1.1.86
   (S)-2-Aceto-2-hydroxybutanoate + proton + Nicotinamide adenine dinucleotide phosphate - reduced <-> (R)-2,3-Dihydroxy-3-methylpentanoate + Nicotinamide adenine dinucleotide phosphate  (cytosol)
   Genes: 763922.3.4530.peg

20. Dihydroxy-acid dehydratase (2,3-dihydroxy-3-methylpentanoate), EC 4.2.1.9
   (R)-2,3-Dihydroxy-3-methylpentanoate -> 3-methyl-2-oxopentanoate + Water  (cytosol)
   Genes: 763922.3.1321.peg or 763922.3.4535.peg

21. pyruvatethiamin diphosphate acetaldehydetransferase, EC 2.2.1.6
   proton + Pyruvate + Thiamine diphosphate -> Carbon dioxide + Hydroxy ethyl Thiamin diphosphate  (cytosol)
   Genes: SEEM906_RS30325 or ((SEEM906_RS33780 or SEEM906_RS39835 or SEEM906_RS44890) and (SEEM906_RS33785 or SEEM906_RS44885 or SEEM906_RS39830)) or SEEM906_RS33960

22. 2-Acetolactate pyruvate-lyase (carboxylating), EC 2.2.1.6
   (S)-2-Acetolactate + Thiamine diphosphate <-> Hydroxy ethyl Thiamin diphosphate + Pyruvate  (cytosol)
   Genes: 763922.3.2191_6.peg or 763922.3.2192_7.peg or 763922.3.3467_7.peg or 763922.3.3468_6.peg or 763922.3.4537_7.peg or 763922.3.4538_6.peg

23. Lipoamide synthase, EC 1.2.4.1
   S-Acetyldihydrolipoamide + Thiamine diphosphate -> Hydroxy ethyl Thiamin diphosphate + lipoamide  (cytosol)
   Genes: SEEM906_RS33960

24. 3-isopropylmalate dehydrogenase (EC 1.1.1.85)
   3-Carboxy-2-hydroxy-4-methylpentanoate + Nicotinamide adenine dinucleotide <-> 3-Carboxy-4-methyl-2-oxopentanoate + proton + Nicotinamide adenine dinucleotide - reduced  (cytosol)
   Genes: 763922.3.2188.peg

25. 2-Oxo-4-methyl-3-carboxypentanoate decarboxylation, EC 1.1.1.85
   3-Carboxy-4-methyl-2-oxopentanoate + proton -> 4-methyl-2-oxopentanoate + Carbon dioxide  (cytosol)

26. 3-isopropylmalate dehydratase, EC 4.2.1.33
   3-Carboxy-2-hydroxy-4-methylpentanoate <-> 2-Isopropylmaleate + Water  (cytosol)
   Genes: 763922.3.2186_16.peg or 763922.3.2187_15.peg

27. 2-isopropylmalate hydratase, EC 4.2.1.33
   2-Isopropylmaleate + Water <-> 3-Carboxy-3-hydroxy-4-methylpentanoate  (cytosol)
   Genes: 763922.3.2186_16.peg or 763922.3.2187_15.peg

28. ketol-acid reductoisomerase (2,3-dihydroxy-3-methylbutanoate), EC 1.1.1.86
   (R)-2,3-Dihydroxy-3-methylbutanoate + Nicotinamide adenine dinucleotide phosphate <-> (S)-2-Acetolactate + proton + Nicotinamide adenine dinucleotide phosphate - reduced  (cytosol)
   Genes: 763922.3.4530.peg

29. (S)-2-Acetolactate isomerase, EC 5.4.99.3, 1.1.1.86
   (S)-2-Acetolactate <-> 2-Oxo-3-hydroxyisovalerate  (cytosol)
   Genes: 763922.3.4530.peg

30. ketol-acid reductoisomerase (2,3-dihydroxy-3-methylbutanoate), EC 1.1.1.86
   (R)-2,3-Dihydroxy-3-methylbutanoate + Nicotinamide adenine dinucleotide phosphate <-> 2-Oxo-3-hydroxyisovalerate + proton + Nicotinamide adenine dinucleotide phosphate - reduced  (cytosol)
   Genes: 763922.3.4530.peg

31. 2-Methylacetyl-CoA thiolase, EC 2.3.1.16
   2-methylacetoacetyl-CoA(4-) + Coenzyme A -> Acetyl-CoA + Propanoyl-CoA  (cytosol)
   Genes: SEEM906_RS30765 or SEEM906_RS44500

32. methylmalonate-semialdehyde dehydrogenase (propanol), EC 1.2.1.27
   Coenzyme A + Nicotinamide adenine dinucleotide + Propanal -> proton + Nicotinamide adenine dinucleotide - reduced + Propanoyl-CoA  (cytosol)
   Genes: SEEM906_RS35780

33. methylmalonate-semialdehyde dehydrogenase (malonic semialdehyde), EC 1.2.1.27
   Coenzyme A + 3-oxopropanoate + Nicotinamide adenine dinucleotide -> Acetyl-CoA + Carbon dioxide + Nicotinamide adenine dinucleotide - reduced  (cytosol)
   Genes: SEEM906_RS31775

Subsystem: Valine, leucine, and isoleucine metabolism